Fatty acid elongation in an organism or community that the file does not name
Subsystem of Skeletal Muscle ['T1(81405)'] (ACabbia/tissueModels-distance), a genome-scale metabolic model of an organism or community that the file does not name. It holds 11 reactions and 7 genes.
The model file names no subsystems; reactions are grouped by the subsystem or pathway that their identifiers have in BiGG, VMH, KEGG or MetaCyc, so a group may be only a fragment of its pathway.

1. fatty acyl-CoA desaturase (n-C18:1CoA -> n-C18:2CoA)
   H+ + NADH(2-) + dioxygen + oleoyl-CoA(4-) → 2 H2O + linoelaidyl coenzyme A + NAD(1-)  (cytoplasm)
   Genes: HGNC:3575

2. fatty-acyl-CoA elongation (n-C20:4CoA)
   arachidonoyl-CoA(4-) + 5 H+ + malonyl-CoA(5-) + 4 NADPH(4-) + dioxygen → (7Z,10Z,13Z,16Z)-docosatetraenoyl-CoA(4-) + CO2 + coenzyme A(4-) + 3 H2O + 4 NADP(3-)  (cytoplasm)
   Genes: HGNC:14415 or HGNC:14416 or HGNC:15829 or HGNC:21308

3. fatty acyl-CoA synthase (n-C8:0CoA), lumped reaction, EC 2.3.1.86
   acetyl-CoA(4-) + 9 H+ + 3 malonyl-CoA(5-) + 6 NADPH(4-) → 3 CO2 + 3 coenzyme A(4-) + 3 H2O + 6 NADP(3-) + octanoyl-CoA(4-)  (cytoplasm)
   Genes: HGNC:3594

4. fatty acyl-CoA synthase (n-C10:0CoA), EC 2.3.1.86
   3 H+ + malonyl-CoA(5-) + 2 NADPH(4-) + octanoyl-CoA(4-) → CO2 + coenzyme A(4-) + decanoyl-CoA(4-) + H2O + 2 NADP(3-)  (cytoplasm)
   Genes: (HGNC:14416 and HGNC:15829 and HGNC:21308 and HGNC:3594) or HGNC:3594

5. fatty-acyl-CoA synthase (n-C12:0CoA), EC 2.3.1.86
   decanoyl-CoA(4-) + 3 H+ + malonyl-CoA(5-) + 2 NADPH(4-) → CO2 + coenzyme A(4-) + lauroyl-CoA(4-) + H2O + 2 NADP(3-)  (cytoplasm)
   Genes: (HGNC:14416 and HGNC:15829 and HGNC:21308 and HGNC:3594) or HGNC:3594

6. fatty-acyl-CoA synthase (n-C14:0CoA), EC 2.3.1.86
   lauroyl-CoA(4-) + 3 H+ + malonyl-CoA(5-) + 2 NADPH(4-) → CO2 + coenzyme A(4-) + H2O + 2 NADP(3-) + myristoyl-CoA(4-)  (cytoplasm)
   Genes: (HGNC:14416 and HGNC:15829 and HGNC:21308 and HGNC:3594) or HGNC:3594

7. fatty-acyl-CoA synthase (n-C16:0CoA), EC 2.3.1.86
   3 H+ + malonyl-CoA(5-) + 2 NADPH(4-) + myristoyl-CoA(4-) → CO2 + coenzyme A(4-) + H2O + 2 NADP(3-) + palmitoyl-CoA(4-)  (cytoplasm)
   Genes: (HGNC:14416 and HGNC:15829 and HGNC:21308 and HGNC:3594) or HGNC:3594

8. palmitoyl-CoA desaturase (n-C16:0CoA -> n-C16:1CoA)
   H+ + NADH(2-) + dioxygen + palmitoyl-CoA(4-) → 2 H2O + (E)-hexadec-2-enoyl-CoA(4-) + NAD(1-)  (cytoplasm)
   Genes: HGNC:10571

9. fatty-acyl-CoA synthase (n-C18:0CoA), EC 2.3.1.86
   3 H+ + malonyl-CoA(5-) + 2 NADPH(4-) + palmitoyl-CoA(4-) → CO2 + coenzyme A(4-) + H2O + 2 NADP(3-) + stearoyl-CoA(4-)  (cytoplasm)
   Genes: (HGNC:14416 and HGNC:15829 and HGNC:21308 and HGNC:3594) or HGNC:3594

10. stearoyl-CoA desaturase (n-C18:0CoA -> n-C18:1CoA)
   H+ + NADH(2-) + dioxygen + stearoyl-CoA(4-) → 2 H2O + NAD(1-) + (11E)-octadecenoyl-CoA(4-)  (cytoplasm)
   Genes: HGNC:10571

11. stearoyl-CoA desaturase (n-C18:0CoA -> n-C18:1CoA)
   H+ + NADH(2-) + dioxygen + stearoyl-CoA(4-) → 2 H2O + NAD(1-) + trans-2-octadecenoyl-CoA  (cytoplasm)
   Genes: HGNC:10571